AGORA2 Bacillus cereus ATCC 10987: Tetrahydrobiopterin metabolism
Organism: Bacillus cereus ATCC 10987
5 reactions and 7 genes.

1. GTP Cyclohydrolase I (GTPCI), EC 3.5.4.16
   GTP + H2O => 7,8-dihydroneopterin 3-triphosphate(4-) + Formate + H+  (cytosol)
   Genes: 222523.6.1556_1.peg

2. 6-Pyruvoyltetrahydropterin Synthase (PTHPS), EC 4.2.3.12
   7,8-dihydroneopterin 3-triphosphate(4-) => 6-pyruvoyl-5,6,7,8-tetrahydropterin + triphosphate(5-)  (cytosol)
   Genes: WP_000368418.1

3. Tetrahydrobiopterin-4A-Carbinolamine Dehydratase (THBPT4ACAMDASE)
   4a-hydroxytetrahydrobiopterin => 6,7-dihydrobiopterin + H2O  (cytosol)
   Genes: WP_000979541.1 or BCE_RS21270

4. 6, 7-Dihydropteridine Reductase (DHPR), EC 1.5.1.34
   6,7-dihydrobiopterin + H+ + NADH => NAD+ + 5,6,7,8-tetrahydrobiopterin  (cytosol)
   Genes: WP_000549361.1 or BCE_RS14810 or WP_000600100.1

5. NADPH:6, 7-Dihydropteridine Oxidoreductase Ec:1.5.1.34 (r0398)
   6,7-dihydrobiopterin + H+ + NADPH => NADP+ + 5,6,7,8-tetrahydrobiopterin  (cytosol)
   Genes: WP_000549361.1 or BCE_RS14810 or WP_000600100.1